Phenylobacterium-zucineum (paromita98/RECONSTRUCTION-OF-GENOME-SCALE-METABOLIC-MODEL): indole-3-acetate biosynthesis II
Organism: Phenylobacterium zucineum
3 reactions and 1 gene.

1. L-Tryptophan:2-oxoglutarate aminotransferase, EC 2.6.1.1, 2.6.1.57, 2.6.1.27
   2-Oxoglutarate + L-Tryptophan <=> L-Glutamate + Indolepyruvate  (cytosol)
   Genes: NC_011144_1_2597668_2598834

2. 5-Hydroxy-L-tryptophan:2-oxoglutarate aminotransferase, EC 2.6.1.1, 2.6.1.57, 2.6.1.27
   2-Oxoglutarate + 5-Hydroxy-L-tryptophan <=> L-Glutamate + 5-Hydroxyindolepyruvate  (cytosol)
   Genes: NC_011144_1_2597668_2598834

3. L-Tryptophan decarboxy-lyase, EC 4.1.1.28, 4.1.1.26, 4.1.1.27
   H+ + L-Tryptophan => CO2 + Tryptamine  (cytosol)